Fatty Acid Degradation in Lactobacillus iners
Subsystem of 147802.91 (emmamglass/ProbioticsAndWomensHealth), a genome-scale metabolic model of Lactobacillus iners. It holds 3 reactions and 3 genes.
The model file names no subsystems; reactions are grouped by the subsystem or pathway that their identifiers have in BiGG, VMH, KEGG or MetaCyc, so a group may be only a fragment of its pathway.
Gene identifiers with a prefix, such as dex:HWD60_13890, appear to be sequence matches in KEGG and can belong to other species.

reaction | equation | compartment | EC | gene rule | PMID
Probable Enoyl-Coa Hydratase/Isomerase | Crotonyl-CoA + H2O <=> (S)-3-Hydroxybutyryl-CoA | cytosol | 4.2.1.-, 4.2.1.17, 4.2.1.55 | dex:HWD60_13890 | -
primary_alcohol:NAD+ oxidoreductase | 1-Alcohol + NAD <=> RCHO + NADH + H+ | cytosol | 1.1.1.1, 1.1.1.71 | ljo:LJ_1766 | -
Acetyl-Coa C-Acyltransferase, Putative / 3-Ketoacyl-Coa Thiolase, Putative | 2 Acetyl-CoA <=> Acetoacetyl-CoA + CoA | cytosol | 2.3.1.9 | lhe:lhv_0661 | -

Genes: dex:HWD60_13890, ljo:LJ_1766, lhe:lhv_0661